Acylglycerides metabolism in Homo sapiens
Subsystem of human (SysBioChalmers/EnzymeConstrained_humanModels), a genome-scale metabolic model of Homo sapiens. It holds 21 reactions and 39 genes.

1. HMR_0001, EC 3.1.1.34, 3.1.1.23
   chylomicron -> chylomicron remnant + 77243 TAG-chylomicron pool  (extracellular)
   Genes: (MGLL) or (ABHD12) or (SDC1) or (HSPG2) or (ABHD6) or (LPL) or (ENSG00000182851)

2. Lipoprotein Lipase, EC 3.1.1.34
   H2O + TAG-chylomicron pool -> 1,2-diacylglycerol-chylomicron pool + fatty acid-chylomicron pool  (extracellular)
   Genes: LPL

3. Triacylglycerol Lipase, EC 3.1.1.3
   1,2-diacylglycerol-chylomicron pool + H2O -> 1-acylglycerol-chylomicron pool + fatty acid-chylomicron pool  (extracellular)
   Genes: (PNPLA4) or (LIPE) or (PNPLA3) or (LIPG) or (AADAC) or (DAGLA) or (DAGLB) or (ENSG00000165862) or (LIPC) or (CEL) or (PNLIP) or (PNPLA2) or (LIPF) or (PNLIPRP1) or (PNLIPRP3)

4. HMR_0005, EC 3.1.1.23
   1-acylglycerol-chylomicron pool + H2O -> fatty acid-LD-TG1 pool + glycerol  (cytosol)
   Genes: (MGLL) or (ABHD12) or (ABHD6)

5. HMR_0449, EC 1.1.5.3
   FAD + sn-glycerol-3-phosphate -> DHAP + FADH2  (mitochondria)
   Genes: GPD2

6. HMR_0668, EC 3.1.1.3
   1,2-diacylglycerol-LD-PI pool + H2O -> 1-acylglycerol-LD-PI pool + fatty acid-LD-PI pool  (cytosol)
   Genes: (PNPLA4) or (LIPE) or (PNPLA3) or (LIPG) or (AADAC) or (DAGLA) or (DAGLB) or (ENSG00000165862) or (LIPC) or (CEL) or (PNLIP) or (PNPLA2) or (LIPF) or (PNLIPRP1) or (PNLIPRP3)

7. HMR_0683, EC 3.1.1.23
   1-acylglycerol-LD-PI pool + H2O -> fatty acid-LD-PI pool + glycerol  (cytosol)
   Genes: (MGLL) or (ABHD12) or (ABHD6)

8. HMR_0669, EC 3.1.1.3
   1,2-diacylglycerol-LD-PC pool + H2O -> 1-acylglycerol-LD-PC pool + fatty acid-LD-PC pool  (cytosol)
   Genes: (PNPLA4) or (LIPE) or (PNPLA3) or (LIPG) or (AADAC) or (DAGLA) or (DAGLB) or (ENSG00000165862) or (LIPC) or (CEL) or (PNLIP) or (PNPLA2) or (LIPF) or (PNLIPRP1) or (PNLIPRP3)

9. HMR_0680, EC 3.1.1.23
   1-acylglycerol-LD-PC pool + H2O -> fatty acid-LD-PC pool + glycerol  (cytosol)
   Genes: (MGLL) or (ABHD12) or (ABHD6)

10. HMR_0670, EC 3.1.1.3
   1,2-diacylglycerol-LD-PE pool + H2O -> 1-acylglycerol-LD-PE pool + fatty acid-LD-PE pool  (cytosol)
   Genes: (PNPLA4) or (LIPE) or (PNPLA3) or (LIPG) or (AADAC) or (DAGLA) or (DAGLB) or (ENSG00000165862) or (LIPC) or (CEL) or (PNLIP) or (PNPLA2) or (LIPF) or (PNLIPRP1) or (PNLIPRP3)

11. HMR_0681, EC 3.1.1.23
   1-acylglycerol-LD-PE pool + H2O -> fatty acid-LD-PE pool + glycerol  (cytosol)
   Genes: (MGLL) or (ABHD12) or (ABHD6)

12. HMR_0671, EC 3.1.1.3
   1,2-diacylglycerol-LD-PS pool + H2O -> 1-acylglycerol-LD-PS pool + fatty acid-LD-PS pool  (cytosol)
   Genes: (PNPLA4) or (LIPE) or (PNPLA3) or (LIPG) or (AADAC) or (DAGLA) or (DAGLB) or (ENSG00000165862) or (LIPC) or (CEL) or (PNLIP) or (PNPLA2) or (LIPF) or (PNLIPRP1) or (PNLIPRP3)

13. HMR_0682, EC 3.1.1.23
   1-acylglycerol-LD-PS pool + H2O -> fatty acid-LD-PS pool + glycerol  (cytosol)
   Genes: (MGLL) or (ABHD12) or (ABHD6)

14. Triacylglycerol Lipase, EC 3.1.1.3
   1,2-diacylglycerol-LD-SM pool + H2O -> 1-acylglycerol-LD-SM pool + fatty acid-LD-SM pool  (cytosol)
   Genes: (PNPLA4) or (LIPE) or (PNPLA3) or (LIPG) or (AADAC) or (DAGLA) or (DAGLB) or (ENSG00000165862) or (LIPC) or (CEL) or (PNLIP) or (PNPLA2) or (LIPF) or (PNLIPRP1) or (PNLIPRP3)

15. HMR_0684, EC 3.1.1.23
   1-acylglycerol-LD-SM pool + H2O -> fatty acid-LD-SM pool + glycerol  (cytosol)
   Genes: (MGLL) or (ABHD12) or (ABHD6)

16. HMR_7588, EC 2.3.1.42
   acyl-CoA-LD-TG2 pool + DHAP -> acylglycerone-phosphate + CoA  (cytosol)
   Genes: GNPAT

17. HMR_0604, EC 2.7.1.107
   1,2-diacylglycerol-LD-TAG pool + ATP -> ADP + phosphatidate-LD-TAG pool  (cytosol)
   Genes: (DGKG) or (DGKA) or (DGKD) or (DGKH) or (DGKB) or (DGKQ) or (DGKZ) or (DGKE) or (DGKI) or (ENSG00000204466)

18. HMR_0605, EC 2.3.1.20, 2.3.1.22
   1,2-diacylglycerol-LD-TAG pool + acyl-CoA-LD-TG3 pool -> CoA + TAG-LD pool  (cytosol)
   Genes: (DGAT2) or (MOGAT3) or (MOGAT1) or (MOGAT2) or (DGAT1)

19. HMR_0665, EC 3.1.1.3
   H2O + TAG-LD pool -> 1,2-diacylglycerol-LD-TAG pool + fatty acid-LD-TG3 pool  (cytosol)
   Genes: (PNPLA4) or (LIPE) or (PNPLA3) or (LIPG) or (AADAC) or (DAGLA) or (DAGLB) or (ENSG00000165862) or (LIPC) or (CEL) or (PNLIP) or (PNPLA2) or (LIPF) or (PNLIPRP1) or (PNLIPRP3)

20. HMR_0667, EC 3.1.1.3
   1,2-diacylglycerol-LD-TAG pool + H2O -> 1-acylglycerol-LD-TG1 pool + fatty acid-LD-TG2 pool  (cytosol)
   Genes: (PNPLA4) or (LIPE) or (PNPLA3) or (LIPG) or (AADAC) or (DAGLA) or (DAGLB) or (ENSG00000165862) or (LIPC) or (CEL) or (PNLIP) or (PNPLA2) or (LIPF) or (PNLIPRP1) or (PNLIPRP3)

21. HMR_0679, EC 3.1.1.23
   1-acylglycerol-LD-TG1 pool + H2O -> fatty acid-LD-TG1 pool + glycerol  (cytosol)
   Genes: (MGLL) or (ABHD12) or (ABHD6)

Genes: MGLL, ABHD12, SDC1, HSPG2, ABHD6, LPL, ENSG00000182851, PNPLA4, LIPE, PNPLA3, LIPG, AADAC, DAGLA, DAGLB, ENSG00000165862, LIPC, CEL, PNLIP, PNPLA2, LIPF, PNLIPRP1, PNLIPRP3, GPD2, DGKG, DGKA, DGKD, DGKH, DGKB, DGKQ, DGKZ, DGKE, DGKI, ENSG00000204466, DGAT2, MOGAT3, MOGAT1, MOGAT2, DGAT1, GNPAT